SRR9274819.asm1 (Gibbons-Lab/2021_microbiome_course_data): Vitamin B6 metabolism
Organism: an organism or community that the file does not name
3 reactions and 1 gene.
The model file names no subsystems; reactions are grouped by the subsystem or pathway that their identifiers have in BiGG, VMH, KEGG or MetaCyc, so a group may be only a fragment of its pathway.

1. P52O
   2-Oxoglutarate + Pyridoxamine 5'-phosphate -> D-Glutamate + Pyridoxal 5'-phosphate  (cytosol)

2. Pyridoxine oxidase, EC 1.1.3.12, 1.4.3.5
   O2 + Pyridoxine -> Hydrogen peroxide + Pyridoxal  (cytosol)

3. Pyridoxine:NADP+ 4-oxidoreductase, EC 1.1.1.65
   H+ + NADPH + Pyridoxal -> NADP+ + Pyridoxine  (cytosol)
   Genes: k141_56_4